Cardiolipin Biosynthesis CL(18:1(11Z)/18:1(11Z)/20:4(5Z,8Z,11Z,14Z)/18:2(9Z,12Z)) (SMP0078769, PW079785)

Organism: Bos taurus
Category: Metabolic

Reactions:
1. NADH + Dihydroxyacetone phosphate + Hydrogen Ion => NAD + Glycerol 3-phosphate; enzyme: Glycerol-3-phosphate dehydrogenase [NAD(+)], cytoplasmic (GPD1)
2. Glycerol 3-phosphate + cis-Vaccenoyl-CoA => Coenzyme A + LPA(18:1(11Z)/0:0); enzyme: Dihydroxyacetone phosphate acyltransferase (GNPAT)
3. LPA(18:1(11Z)/0:0) + cis-Vaccenoyl-CoA => Coenzyme A + PA(18:1(11Z)/18:1(11Z)); enzyme: 1-acyl-sn-glycerol-3-phosphate acyltransferase delta (AGPAT4)
4. Transport: PA(18:1(11Z)/18:1(11Z)) [Mitochondrial Outer Membrane] => PA(18:1(11Z)/18:1(11Z)) [Mitochondrial Inner Membrane]
5. Cytidine triphosphate + PA(18:1(11Z)/18:1(11Z)) => Pyrophosphate + CDP-DG(18:1(11Z)/18:1(11Z)); enzyme: Phosphatidate cytidylyltransferase 2 (CDS2); EC 2.7.7.41
6. CDP-DG(18:1(11Z)/18:1(11Z)) + Glycerol 3-phosphate => Cytidine monophosphate + PGP(18:1(11Z)/18:1(11Z)); enzyme: CDP-diacylglycerol--glycerol-3-phosphate 3-phosphatidyltransferase, mitochondrial (PGS1); EC 2.7.8.5
7. Water + PGP(18:1(11Z)/18:1(11Z)) => Phosphate + PG(18:1(11Z)/18:1(11Z)); enzyme: Protein tyrosine phosphatase, mitochondrial 1 (PTPMT1)
8. CDP-DG(20:4(5Z,8Z,11Z,14Z)/18:2(9Z,12Z)) + PG(18:1(11Z)/18:1(11Z)) => Cytidine monophosphate + CL(18:1(11Z)/18:1(11Z)/20:4(5Z,8Z,11Z,14Z)/18:2(9Z,12Z)); enzyme: CRLS1 protein (CRLS1)

Linked pathways:
Glycolysis via Dihydroxyacetone phosphate

Proteins:
Glycerol-3-phosphate dehydrogenase [NAD(+)], cytoplasmic (GPD1, Q5EA88); Phosphatidate cytidylyltransferase 2 (CDS2, A0JNC1); Dihydroxyacetone phosphate acyltransferase (GNPAT, A4IF87); CDP-diacylglycerol--glycerol-3-phosphate 3-phosphatidyltransferase, mitochondrial (PGS1, Q2KJ28); CRLS1 protein (CRLS1, A5PJS7); Protein tyrosine phosphatase, mitochondrial 1 (PTPMT1, Q2NKZ7); 1-acyl-sn-glycerol-3-phosphate acyltransferase delta (AGPAT4, Q5E9R2)

Metabolites:
CDP-DG(18:1(11Z)/18:1(11Z)); CDP-DG(20:4(5Z,8Z,11Z,14Z)/18:2(9Z,12Z)); CL(18:1(11Z)/18:1(11Z)/20:4(5Z,8Z,11Z,14Z)/18:2(9Z,12Z)); Coenzyme A; Cytidine monophosphate; Cytidine triphosphate; Dihydroxyacetone phosphate; Glycerol 3-phosphate; Hydrogen Ion; LPA(18:1(11Z)/0:0); NAD; NADH; PA(18:1(11Z)/18:1(11Z)); PG(18:1(11Z)/18:1(11Z)); PGP(18:1(11Z)/18:1(11Z)); Phosphate; Pyrophosphate; Water; cis-Vaccenoyl-CoA

Summary:
Cardiolipin (CL) is an important component of the inner mitochondrial membrane where it constitutes about 20% of the total lipid composition. It is essential for the optimal function of numerous enzymes that are involved in mitochondrial energy metabolism. (Wikipedia) Cardiolipin biosynthesis occurs mainly in the mitochondria, but there also exists an alternative synthesis route for CDP-diacylglycerol that takes place in the endoplasmic reticulum. This second route may supplement this pathway. All membrane-localized enzymes are coloured dark green in the image. First, dihydroxyacetone phosphate (or glycerone phosphate) from glycolysis is used by the cytosolic enzyme glycerol-3-phosphate dehydrogenase [NAD(+)] to synthesize sn-glycerol 3-phosphate. Second, the mitochondrial outer membrane enzyme glycerol-3-phosphate acyltransferase esterifies an acyl-group to the sn-1 position of sn-glycerol 3-phosphate to form 1-acyl-sn-glycerol 3-phosphate (lysophosphatidic acid or LPA). Third, the enzyme 1-acyl-sn-glycerol-3-phosphate acyltransferase converts LPA into phosphatidic acid (PA or 1,2-diacyl-sn-glycerol 3-phosphate) by esterifying an acyl-group to the sn-2 position of the glycerol backbone. PA is then transferred to the inner mitochondrial membrane to continue cardiolipin synthesis. Fourth, magnesium-dependent phosphatidate cytidylyltransferase catalyzes the conversion of PA into CDP-diacylglycerol. Fifth, CDP-diacylglycerol--glycerol-3-phosphate 3-phosphatidyltransferase synthesizes phosphatidylglycerophosphate (PGP). Sixth, phosphatidylglycerophosphatase and protein-tyrosine phosphatase dephosphorylates PGP to form phosphatidylglycerol (PG). Last, cardiolipin synthase catalyzes the synthesis of cardiolipin by transferring a phosphatidyl group from a second CDP-diacylglycerol to PG. It requires a divalent metal cation cofactor.